Acidovorax_sp__Leaf84_SEED_model (roschlec/phdproject): genome-scale metabolic model of Acidovorax sp. Leaf84
File fba_acido84.sbml in the GitHub repository roschlec/phdproject.

The model has 1636 reactions, 1680 metabolites and 1208 genes. Metabolites by compartment: cytosol_0 1474, extracellular_0 206.
The model file names no subsystems; reactions are grouped by the subsystem or pathway that their identifiers have in BiGG, VMH, KEGG or MetaCyc, so a group may be only a fragment of its pathway.

Subsystems (reactions, genes):
- Reactions with no subsystem: 506, 395
- Transport: 119, 237
- Exchange and demand reactions: 106, 0
- Purine metabolism: 57, 66
- Porphyrin and chlorophyll metabolism: 44, 30
- Pyrimidine metabolism: 43, 53
- Fatty acid biosynthesis: 36, 41
- Arginine and proline metabolism: 35, 43
- Glycine, serine and threonine metabolism: 27, 49
- Glycolysis / Gluconeogenesis: 21, 35
- Glyoxylate and dicarboxylate metabolism: 21, 49
- Fatty acid elongation: 20, 35
- Histidine metabolism: 20, 32
- Cysteine and methionine metabolism: 19, 33
- Alanine, aspartate and glutamate metabolism: 19, 38
- Lipopolysaccharide biosynthesis: 18, 15
- Phenylalanine, tyrosine and tryptophan biosynthesis: 17, 23
- Valine, leucine and isoleucine degradation: 17, 48
- Folate biosynthesis: 16, 11
- Ubiquinone and other terpenoid-quinone biosynthesis: 16, 29
- Pentose phosphate pathway: 15, 20
- Nicotinate and nicotinamide metabolism: 14, 18
- Propanoate metabolism: 13, 18
- Terpenoid backbone biosynthesis: 13, 13
- Vitamin B6 metabolism: 12, 9
- Naphthalene degradation: 12, 7
- Pentose and glucuronate interconversions: 11, 18
- Citrate cycle (TCA cycle): 11, 14
- Pantothenate and CoA biosynthesis: 11, 14
- Valine, leucine and isoleucine biosynthesis: 11, 13
- Biosynthesis of unsaturated fatty acids: 10, 1
- One carbon pool by folate: 10, 9
- Tryptophan metabolism: 9, 8
- Riboflavin metabolism: 9, 8
- Lysine biosynthesis: 9, 8
- Primary bile acid biosynthesis: 8, 10
- Glycerophospholipid metabolism: 8, 12
- Phenylalanine metabolism: 8, 19
- Pyruvate metabolism: 8, 15
- Peptidoglycan biosynthesis: 7, 5
- beta-Alanine metabolism: 7, 34
- Amino sugar and nucleotide sugar metabolism: 7, 9
- Thiamine metabolism: 7, 6
- Ascorbate and aldarate metabolism: 7, 11
- Starch and sucrose metabolism: 7, 7
- Fatty Acid Degradation: 7, 39
- Glutathione metabolism: 6, 15
- Benzoate degradation: 6, 9
- Streptomycin biosynthesis: 6, 8
- Tyrosine metabolism: 6, 4
- Nitrogen metabolism: 6, 8
- Anthocyanin biosynthesis: 6, 1
- Butanoate metabolism: 6, 22
- Biotin metabolism: 6, 9
- Lysine degradation: 5, 12
- Carotenoid biosynthesis: 5, 5
- Geraniol degradation: 5, 9
- Galactose metabolism: 5, 6
- Methane metabolism: 4, 5
- Taurine and hypotaurine metabolism: 4, 4
- Phenylpropanoid biosynthesis: 4, 1
- Inositol phosphate metabolism: 4, 4
- Steroid biosynthesis: 4, 8
- D-Glutamine and D-glutamate metabolism: 4, 5
- Fructose and mannose metabolism: 4, 4
- Aminobenzoate degradation: 4, 4
- Limonene and pinene degradation: 3, 2
- Chlorocyclohexane and chlorobenzene degradation: 3, 3
- alpha-Linolenic acid metabolism: 3, 7
- Polycyclic aromatic hydrocarbon degradation: 3, 3
- Atrazine degradation: 3, 3
- Carbon fixation in photosynthetic organisms: 3, 3
- Drug metabolism - other enzymes: 3, 5
- Chloroalkane and chloroalkene degradation: 3, 12
- Drug metabolism - cytochrome P450: 3, 1
- Synthesis and degradation of ketone bodies: 3, 11
- Sulfur metabolism: 3, 4
- Glycerolipid metabolism: 3, 8
- Flavone and flavonol biosynthesis: 2, 2
- Carbon fixation pathways in prokaryotes: 2, 6
- Ether lipid metabolism: 2, 1
- D-Arginine and D-ornithine metabolism: 2, 3
- superpathway of chorismate metabolism: 2, 1
- adenosylcobalamin biosynthesis II (aerobic): 2, 1
- D-Alanine metabolism: 2, 4
- aerobic respiration I (cytochrome c): 2, 6
- Retinol metabolism: 2, 2
- Zeatin biosynthesis: 2, 1
- long-chain fatty acid activation: 2, 13
- Lipid A-core biosynthesis (E. coli K-12): 2, 0
- Biosynthesis of siderophore group nonribosomal peptides: 1, 3
- superpathway of purines degradation in plants: 1, 1
- superpathway of (Kdo)2-lipid A biosynthesis: 1, 1
- (aminomethyl)phosphonate degradation: 1, 1
- kievitone detoxification: 1, 2
- anaerobic aromatic compound degradation (Thauera aromatica): 1, 1
- iron reduction and absorption: 1, 1
- pyruvate fermentation to opines: 1, 3
- Cyanoamino acid metabolism: 1, 6
- Sphingolipid metabolism: 1, 1
- fructan biosynthesis: 1, 2
- Steroid hormone biosynthesis: 1, 2
- citrate lyase activation: 1, 2
- Butirosin and neomycin biosynthesis: 1, 2
- superpathway of phospholipid biosynthesis I (bacteria): 1, 2
- Clavulanic acid biosynthesis: 1, 2
- acetyl-CoA fermentation to butanoate II: 1, 2
- Indole alkaloid biosynthesis: 1, 1
- superoxide radicals degradation: 1, 3
- choline-O-sulfate degradation: 1, 2
- Dioxin degradation: 1, 2
- rubber biosynthesis: 1, 1
- sophoraflavanone G biosynthesis: 1, 1
- formaldehyde oxidation II (glutathione-dependent): 1, 1
- superpathway of phospholipid biosynthesis II (plants): 1, 1
- ATP biosynthesis: 1, 6
- Penicillin and cephalosporin biosynthesis: 1, 3
- Caprolactam degradation: 1, 1
- Toluene degradation: 1, 7
- ophiobolin F biosynthesis: 1, 2
- enterobacterial common antigen biosynthesis: 1, 1
- Metabolism of xenobiotics by cytochrome P450: 1, 1
- Glycosphingolipid biosynthesis - ganglio series: 1, 1
- pyruvate fermentation to hexanol (engineered): 1, 3
- L-lysine biosynthesis V: 1, 1
- L-valine degradation I: 1, 1
- Sesquiterpenoid and triterpenoid biosynthesis: 1, 1
- superpathway of cytosolic glycolysis (plants), pyruvate dehydrogenase and TCA cycle: 1, 3
- trehalose biosynthesis I: 1, 1
- superpathway of histidine, purine, and pyrimidine biosynthesis: 1, 1
- C5-Branched dibasic acid metabolism: 1, 1
- Polyketide sugar unit biosynthesis: 1, 4
- L-cysteine degradation III: 1, 1
- superpathway of purine nucleotides de novo biosynthesis II: 1, 1
- pentose phosphate pathway (oxidative branch) I: 1, 1
- beta-alanine biosynthesis II: 1, 1
- sorbitol biosynthesis II: 1, 1
- 2'-deoxymugineic acid phytosiderophore biosynthesis: 1, 1

Biomass reaction GramNegativeBiomass auto biomass: 0.0250106 core oligosaccharide lipid A + 0.00309647 FAD + 0.0250106 Peptidoglycan polymer (n subunits) + 0.0160207 dATP + 0.00309647 GSH + 0.00309647 Cl- + 0.241799 L-Isoleucine + 0.010648 Stearoylcardiolipin (B. subtilis) + 0.00309647 Cu2+ + 0.00309647 Riboflavin + 0.00309647 Tetrahydrofolate + DNA replication + 35.5403 H2O + 0.00309647 NADP + 0.010648 Diisoheptadecanoylphosphatidylethanolamine + 0.00309647 2-Demethylmenaquinone 8 + 0.211073 L-Threonine + 0.010648 phosphatidylethanolamine dioctadecanoyl + 0.00309647 Siroheme + 0.00309647 Calomide + 0.00309647 Heme + 0.010648 Diisoheptadecanoylphosphatidylglycerol + 0.0908319 UTP + 0.00309647 TPP + 0.135407 GTP + 0.00309647 Ubiquinone-8 + 0.00309647 Fe2+ + 0.352233 L-Valine + 0.285438 L-Lysine + 0.010648 Isoheptadecanoylcardiolipin (B. subtilis) + 40.1102 ATP + 0.00309647 ACP + Protein biosynthesis + 0.120677 L-Tyrosine + 0.00309647 Mg + 0.010648 Phosphatidylglycerol dioctadecanoyl + 0.00309647 K+ + 0.00309647 Ca2+ + 0.0160207 TTP + 0.010648 Dianteisoheptadecanoylphosphatidylglycerol + 0.00309647 CoA + 0.00309647 Mn2+ + 0.00309647 Zn2+ + 0.0472019 L-Tryptophan + 0.00309647 Putrescine + 0.00309647 fe3 + 0.00309647 NAD + 0.154519 L-Phenylalanine + 0.219088 L-Glutamate + 0.010648 Dianteisoheptadecanoylphosphatidylethanolamine + 0.00309647 S-Adenosyl-L-methionine + 0.0761465 L-Cysteine + 0.00309647 Spermidine + 0.427934 L-Alanine + 0.179456 L-Serine + 0.0250106 Bactoprenyl diphosphate + 0.0160207 dCTP + 0.200831 L-Asparagine + 0.246697 L-Arginine + 0.219088 L-Glutamine + 0.375389 L-Leucine + 0.0160207 dGTP + 0.200831 L-Aspartate + RNA transcription + 0.50987 Glycine + 0.0792636 L-Histidine + 0.00309647 Co2+ + 0.00309647 10-Formyltetrahydrofolate + 0.127801 L-Methionine + 0.00309647 Sulfate + 0.0841036 CTP + 0.010648 Anteisoheptadecanoylcardiolipin (B. subtilis) + 0.00309647 Menaquinone 8 + 0.00309647 5-Methyltetrahydrofolate + 0.184355 L-Proline + 0.00309647 Pyridoxal phosphate => 0.0250106 Peptidoglycan polymer (n-1 subunits) + 40 ADP + 0.484601 PPi + Biomass + 0.00309647 Cobinamide + 40 H+ + 39.9969 Phosphate + 0.00309647 apo-ACP + 0.00309647 Dimethylbenzimidazole

Biomass reaction coreBiomass: 1.8225 NADPH + 0.8977 D-Erythrose4-phosphate + 0.5191 Phosphoenolpyruvate + 3.547 NAD + 41.257 H2O + 3.7478 Acetyl-CoA + 41.257 ATP + 2.8328 Pyruvate + 1.496 3-Phosphoglycerate + 1.7867 Oxaloacetate + 0.0709 D-fructose-6-phosphate + 0.8977 ribose-5-phosphate + 0.129 Glyceraldehyde3-phosphate + 1.0789 2-Oxoglutarate + 0.205 D-glucose-6-phosphate => 3.547 NADH + 1.8225 NADP + 41.257 ADP + 3.7478 CoA + 41.257 Phosphate + 46.6265 H+ + Biomass